Glyoxylate Metabolism in an organism or community that the file does not name
Subsystem of 166 (SBRG/bigg_models), a genome-scale metabolic model of an organism or community that the file does not name. It holds 4 reactions and 4 genes.

reaction | equation | compartment | EC | gene rule | PMID
Glyoxalate carboligase | H+ + 2 Glyoxylate → 2-Hydroxy-3-oxopropanoate + CO2 | cytosol | 4.1.1.47 | UM146_14820 | -
Glycerate kinase | ATP + (R)-Glycerate → H+ + ADP + 3-Phospho-D-glycerate | cytosol | 2.7.1.31 | UM146_14790 | -
Glycolate dehydrogenase (NAD) | H+ + Glyoxylate + Nicotinamide adenine dinucleotide - reduced → Nicotinamide adenine dinucleotide + Glycolate | cytosol | 1.1.1.26, 1.1.1.29, 1.1.1.79 | UM146_17935 or UM146_12160 | -
Glycolate dehydrogenase (NADP) | H+ + Glyoxylate + Nicotinamide adenine dinucleotide phosphate - reduced → Nicotinamide adenine dinucleotide phosphate + Glycolate | cytosol | 1.1.1.79 | UM146_12160 or UM146_17935 | -

Genes: UM146_14820, UM146_14790, UM146_17935, UM146_12160